One subsystem of Clostridium bolteae ATCC BAA-613 (cgj-tang/MAMBO_MCMC_run), a genome-scale metabolic model of Enterocloster bolteae: 3 reactions and 1 gene.
The model file names no subsystems; reactions are grouped by the subsystem or pathway that their identifiers have in BiGG, VMH, KEGG or MetaCyc, so a group may be only a fragment of its pathway.

reaction | equation | compartment | EC | gene rule | PMID
GTP 7,8-8,9-dihydrolase Folate biosynthesis EC:3.5.4.16 | GTP + H2O → Formamidopyrimidine nucleoside triphosphate | cytosol | 3.5.4.16 | 0000000.0.peg.4454 [g701] | -
2-Amino-4-hydroxy-6-(erythro-1,2,3-trihydroxypropyl) dihydropteridine triphosphate 7,8-8,9-dihydrolase Folate biosynthesis EC:3.5.4.16 | 7,8-dihydroneopterin 3'-triphosphate(4-) + H2O → 2,5-Diamino-6-(5-triphosphoryl-3,4-trihydroxy-2-oxopentyl)- amino-4-oxopyrimidine | cytosol | 3.5.4.16 | 0000000.0.peg.4454 [g701] | -
GTP 7,8-8,9-dihydrolase Folate biosynthesis EC:3.5.4.16 | 2,5-Diaminopyrimidine nucleoside triphosphate → 2,5-Diamino-6-(5-triphosphoryl-3,4-trihydroxy-2-oxopentyl)- amino-4-oxopyrimidine | cytosol | 3.5.4.16 | 0000000.0.peg.4454 [g701] | -

Subsystem: TETRAHYDROBIOPTERIN METABOLISM